One subsystem of Escherichia_albertii_Metacyc (JunGeng/Microbiota-D3), a genome-scale metabolic model of Escherichia albertii: 6 reactions and 5 genes.

1. inosine monophosphate cyclohydrolase;IMP cyclohydrolase, EC 3.5.4.10
   IMP + H2O <-> 5-formamido-1-(5-phospho-D-ribosyl)-imidazole-4-carboxamide  (system)
   Genes: WP_059240018.1

2. phosphoribosylaminoimidazolecarboxamide formyltransferase;AICAR transformylase;aminoimidazole carboxamide ribonucleotide formyltransferase, EC 2.1.2.3
   5-amino-1-(5-phospho-D-ribosyl)imidazole-4-carboxamide + FORMYL-THF-GLU-N <-> 5-formamido-1-(5-phospho-D-ribosyl)-imidazole-4-carboxamide + H4PteGlun  (system)
   Genes: WP_059240018.1

3. 5-(carboxyamino)imidazole ribonucleotide synthase, EC 6.3.4.18
   5-amino-1-(5-phospho-beta-D-ribosyl)imidazole + ATP + hydrogencarbonate -> ADP + N5-carboxyaminoimidazole ribonucleotide + 2 H+ + phosphate  (system)
   Genes: WP_113622878.1

4. N5-carboxyaminoimidazole ribonucleotide mutase, EC 5.4.99.18
   N5-carboxyaminoimidazole ribonucleotide -> 5-amino-1-(5-phospho-D-ribosyl)imidazole-4-carboxylate  (system)
   Genes: WP_010678578.1
   Evidence: PMID 8117684

5. phosphoribosylaminoimidazole-succinocarboxamide synthase;phosphoribosylamidoimidazole-succinocarboxamide synthetase, EC 6.3.2.6
   ATP + L-aspartate + 5-amino-1-(5-phospho-D-ribosyl)imidazole-4-carboxylate -> ADP + 5'-phosphoribosyl-4-(N-succinocarboxamide)-5-aminoimidazole + H+ + phosphate  (system)
   Genes: purC [WP_001295467.1]

6. adenylosuccinate lyase;SAICAR lyase;5'-phosphoribosyl-4-(N-succinocarboxamide)-5-aminoimidazole lyase, EC 4.3.2.2
   5'-phosphoribosyl-4-(N-succinocarboxamide)-5-aminoimidazole <-> 5-amino-1-(5-phospho-D-ribosyl)imidazole-4-carboxamide + fumarate  (system)
   Genes: WP_000423734.1

Subsystem: inosine-5'-phosphate biosynthesis I